Butanoate metabolism in Bacillus cereus VDM034
Subsystem of AGORA2 Bacillus cereus VDM034, a genome-scale metabolic model of Bacillus cereus VDM034, version 2.01. It holds 13 reactions and 20 genes.

reaction | equation | compartment | EC | gene rule | PMID
Acetyl-CoA:acetoacetyl-CoA transferase, reversible | Acetoacetyl-CoA + Acetate <=> Acetoacetate + Acetyl-CoA | cytosol | 2.8.3.8 | IKO_RS08320 and IKO_RS08315 | -
(R)-3-Hydroxybutanoate:NAD+ oxidoreductase | (R)-3-hydroxybutyrate + NAD+ <=> Acetoacetate + H+ + NADH | cytosol | 1.1.1.30 | IKO_RS16335 or WP_002190555.1 | -
acetoin dehydrogenase complex | (R)-Acetoin + CoA + NAD+ <=> Acetaldehyde + Acetyl-CoA + H+ + NADH | cytosol | 2.3.1.190 | - | -
Acetyl-CoA:butyrate-CoA transferase, reversible | Acetate + Butanoyl-CoA <=> Acetyl-CoA + Butyrate | cytosol | 2.8.3.8 | IKO_RS08320 and IKO_RS08315 | -
Butyrate kinase, reversible | ATP + Butyrate <=> ADP + Butanoyl phosphate | cytosol | 2.7.2.7 | WP_002088555.1 or IKO_RS17040 | -
acetolactate decarboxylase | (S)-2-Acetolactate + H+ => (R)-Acetoin + CO2 | cytosol | 4.1.1.5 | IKO_RS01895 or WP_002030021.1 | -
R R butanediol dehydrogenase | R R 2 3 Butanediol + NAD+ <=> (R)-Acetoin + H+ + NADH | cytosol | 1.1.1.4 | IKO_RS00890 | -
Hydroxymethylglutaryl-CoA lyase | Hydroxymethylglutaryl-CoA => Acetoacetate + Acetyl-CoA | cytosol | 4.1.3.4 | IKO_RS09510 or WP_002017011.1 | -
acetoacetyl-CoA reductase reversible | Acetoacetyl-CoA + H+ + NADPH => (S)-3-hydroxybutanoyl-CoA(4-) + NADP+ | cytosol | - | (WP_002016322.1 or IKO_RS22710) or (WP_002016322.1 or IKO_RS22710) | -
(S,S)-Butane-2,3-diol:NAD+ oxidoreductase | (S,S)-2,3-Butanediol + NAD+ <=> (S)-Acetoin + H+ + NADH | cytosol | 1.1.1.76 | IKO_RS00890 | -
succinate-semialdehyde dehydrogenase (NAD), reversible | H2O + NAD+ + Succinic semialdehyde <=> 2 H+ + NADH + Succinate | cytosol | 1.2.1.16, 1.2.1.24 | WP_002190282.1 | -
acyl-CoA dehydrogenase (butanoyl-CoA) | crotonoyl-CoA(4-) + H+ + NADH <=> Butanoyl-CoA + NAD+ | cytosol | 1.3.8.1 | IKO_RS12155 or IKO_RS21070 or IKO_RS08515 or IKO_RS22705 or IKO_RS22700 | -
acyl-CoA dehydrogenase (butanoyl-CoA) | Butanoyl-CoA + FAD => crotonoyl-CoA(4-) + FADH2 | cytosol | - | IKO_RS09495 | -

Genes: IKO_RS08320, IKO_RS08315, IKO_RS01895, WP_002030021.1, IKO_RS12155, IKO_RS21070, IKO_RS08515, IKO_RS22705, IKO_RS22700, IKO_RS09495, IKO_RS16335, WP_002190555.1, IKO_RS00890, WP_002088555.1, IKO_RS17040, IKO_RS09510, WP_002017011.1, WP_002016322.1, IKO_RS22710, WP_002190282.1